Cardiolipin Biosynthesis CL(11:0/i-13:0/i-16:0/18:0) (PW189138)

Organism: Homo sapiens
Category: Metabolic

Summary:
Cardiolipin (CL) is an important component of the inner mitochondrial membrane where it constitutes about 20% of the total lipid composition. It is essential for the optimal function of numerous enzymes that are involved in mitochondrial energy metabolism (Wikipedia). Cardiolipin biosynthesis occurs mainly in the mitochondria, but there also exists an alternative synthesis route for CDP-diacylglycerol that takes place in the endoplasmic reticulum. This second route may supplement this pathway. All membrane-localized enzymes are coloured dark green in the image. First, dihydroxyacetone phosphate (or glycerone phosphate) from glycolysis is used by the cytosolic enzyme glycerol-3-phosphate dehydrogenase [NAD(+)] to synthesize sn-glycerol 3-phosphate. Second, the mitochondrial outer membrane enzyme glycerol-3-phosphate acyltransferase esterifies an acyl-group to the sn-1 position of sn-glycerol 3-phosphate to form 1-acyl-sn-glycerol 3-phosphate (lysophosphatidic acid or LPA). Third, the enzyme 1-acyl-sn-glycerol-3-phosphate acyltransferase converts LPA into phosphatidic acid (PA or 1,2-diacyl-sn-glycerol 3-phosphate) by esterifying an acyl-group to the sn-2 position of the glycerol backbone. PA is then transferred to the inner mitochondrial membrane to continue cardiolipin synthesis. Fourth, magnesium-dependent phosphatidate cytidylyltransferase catalyzes the conversion of PA into CDP-diacylglycerol. Fifth, CDP-diacylglycerol--glycerol-3-phosphate 3-phosphatidyltransferase synthesizes phosphatidylglycerophosphate (PGP). Sixth, phosphatidylglycerophosphatase and protein-tyrosine phosphatase dephosphorylates PGP to form phosphatidylglycerol (PG). Last, cardiolipin synthase catalyzes the synthesis of cardiolipin by transferring a phosphatidyl group from a second CDP-diacylglycerol to PG. It requires a divalent metal cation cofactor.

References:
PMID 16678169, PMID 21173190, PMID 22409430, PMID 18238778, PMID 16460752